One subsystem of EMBL GEMs Collinsella aerofaciens ATCC 25986, a genome-scale metabolic model of Collinsella aerofaciens ATCC 25986: 7 reactions and 7 genes.
The model file names no subsystems; reactions are grouped by the subsystem or pathway that their identifiers have in BiGG, VMH, KEGG or MetaCyc, so a group may be only a fragment of its pathway.

1. Folate reductase, EC 1.5.1.3
   NADPH + Folate => 7,8-Dihydrofolate + NADP+  (cytosol)
   Genes: GXM19_RS02175

2. Formate-tetrahydrofolate ligase, EC 6.3.4.3
   ATP + Formate + 5,6,7,8-Tetrahydrofolate => 10-Formyltetrahydrofolate + ADP + Phosphate  (cytosol)
   Genes: GXM19_RS04605

3. Methenyltetrahydrofolate cyclohydrolase, EC 3.5.4.9
   H2O + 5,10-Methenyltetrahydrofolate <=> 10-Formyltetrahydrofolate + H+  (cytosol)
   Genes: GXM19_RS04550 or GXM19_RS04545

4. Glycolaldehyde dehydrogenase, EC 1.2.1.21
   Glycolaldehyde + H2O + NAD+ => Glycolate + 2 H+ + NADH  (cytosol)
   Genes: GXM19_RS10715

5. Methylenetetrahydrofolate dehydrogenase (NADP), EC 1.5.1.5
   5,10-Methylenetetrahydrofolate + NADP+ <=> 5,10-Methenyltetrahydrofolate + NADPH  (cytosol)
   Genes: GXM19_RS04545

6. 5,10-methylenetetrahydrofolate reductase (NADH), EC 1.5.1.20
   2 H+ + 5,10-Methylenetetrahydrofolate + NADH => 5-Methyltetrahydrofolate + NAD+  (cytosol)
   Genes: GXM19_RS09865

7. 5 10 methylenetetrahydrofolatereductase  NADPH, EC 1.5.1.20
   2 H+ + 5,10-Methylenetetrahydrofolate + NADPH => 5-Methyltetrahydrofolate + NADP+  (cytosol)
   Genes: GXM19_RS09865 or GXM19_RS07100

Subsystem: Folate Metabolism